One subsystem of filtered-Reactions.tbl (DriesClose/Validation-PaRMMoSaHN), a genome-scale metabolic model of an organism or community that the file does not name: 6 reactions and 2 genes.

1. 4-hydroxybenzaldehyde:NAD+ oxidoreductase, EC 1.2.1.28
   H2O + NAD + p-Hydroxybenzaldehyde ⇌ 2 H+ + NADH + 4-Hydroxybenzoate  (cytosol)
   KEGG R01293; MetaNetX MNXR105209

2. Benzaldehyde:NAD+ oxidoreductase, EC 1.2.1.28
   H2O + NAD + Benzaldehyde ⇌ 2 H+ + NADH + Benzoate  (cytosol)
   Genes: KMAKEL_18435 or KMAKEL_18440
   KEGG R01419, R01486; MetaNetX MNXR96365

3. p-Methylbenzaldehyde:NADP+ oxidoreductase, EC 1.2.1.7
   H2O + NADP + p-Tolualdehyde ⇌ 2 H+ + NADPH + Toluate  (cytosol)
   Genes: KMAKEL_18435 or KMAKEL_18440
   KEGG R05289; MetaNetX MNXR109459

4. rxn03934, EC 1.2.1.7
   H2O + NADP + o-Tolualdehyde ⇌ 2 H+ + NADPH + o-Toluate  (cytosol)
   Genes: KMAKEL_18435 or KMAKEL_18440
   KEGG R05663; MetaNetX MNXR109745

5. rxn03935, EC 1.2.1.7
   H2O + NADP + m-Tolualdehyde ⇌ 2 H+ + NADPH + m-toluate  (cytosol)
   Genes: KMAKEL_18435 or KMAKEL_18440
   KEGG R05664; MetaNetX MNXR109746

6. 3-hydroxybenzaldehyde:NAD+ oxidoreductase, EC 1.2.1.28
   H2O + NAD + 3-Hydroxybenzaldehyde ⇌ 2 H+ + NADH + 3-Hydroxybenzoate  (cytosol)
   KEGG R07667; MetaNetX MNXR111262

Genes: KMAKEL_18435, KMAKEL_18440

Subsystem: 1,3-dimethylbenzene degradation to 3-methylbenzoate